A KEGG organism pathway
Organism: Helicobacter pylori 52 (Prokaryotes > Bacteria > Campylobacterota > Helicobacter)
The steps and any description are KEGG's general ones. This genome's genes are matched to them by orthology.

## Genes
- rrn16S (HPKB_1074): 16S ribosomal RNA [K01977]
- rrn16S (HPKB_1340): 16S ribosomal RNA [K01977]
- rrn23S (HPKB_0951): 23S ribosomal RNA [K01980]
- rrn23S (HPKB_1308): 23S ribosomal RNA [K01980]
- rrn5S (HPKB_0950): 5S ribosomal RNA [K01985]
- rrn5S (HPKB_1307): 5S ribosomal RNA [K01985]
- HPKB_1131: large subunit ribosomal protein L1 [K02863]
- rplJ (HPKB_1130): large subunit ribosomal protein L10 [K02864]
- rplK (HPKB_1132): large subunit ribosomal protein L11 [K02867]
- rplM (HPKB_0096): large subunit ribosomal protein L13 [K02871]
- rplN (HPKB_1242): large subunit ribosomal protein L14 [K02874]
- rplO (HPKB_1234): large subunit ribosomal protein L15 [K02876]
- rplP (HPKB_1245): large subunit ribosomal protein L16 [K02878]
- rplQ (HPKB_1225): large subunit ribosomal protein L17 [K02879]
- rplR (HPKB_1236): large subunit ribosomal protein L18 [K02881]
- rplS (HPKB_1077): large subunit ribosomal protein L19 [K02884]
- rplB (HPKB_1249): large subunit ribosomal protein L2 [K02886]
- rplT (HPKB_0136): large subunit ribosomal protein L20 [K02887]
- rplU (HPKB_0307): large subunit ribosomal protein L21 [K02888]
- rplV (HPKB_1247): large subunit ribosomal protein L22 [K02890]
- rplW (HPKB_1250): large subunit ribosomal protein L23 [K02892]
- rplX (HPKB_1241): large subunit ribosomal protein L24 [K02895]
- HPKB_1400: large subunit ribosomal protein L25 [K02897]
- rpmA (HPKB_0308): large subunit ribosomal protein L27 [K02899]
- rpmB (HPKB_0846): large subunit ribosomal protein L28 [K02902]
- HPKB_1244: large subunit ribosomal protein L29 [K02904]
- rplC (HPKB_1252): large subunit ribosomal protein L3 [K02906]
- rpmE (HPKB_0792): large subunit ribosomal protein L31 [K02909]
- rpmF (HPKB_0208): large subunit ribosomal protein L32 [K02911]
- rpmG (HPKB_1136): large subunit ribosomal protein L33 [K02913]
- rpmH (HPKB_1348): large subunit ribosomal protein L34 [K02914]
- rpmI (HPKB_0135): large subunit ribosomal protein L35 [K02916]
- HPKB_1230: large subunit ribosomal protein L36 [K02919]
- rplD (HPKB_1251): large subunit ribosomal protein L4 [K02926]
- rplE (HPKB_1240): large subunit ribosomal protein L5 [K02931]
- rplF (HPKB_1237): large subunit ribosomal protein L6 [K02933]
- rplL (HPKB_1129): large subunit ribosomal protein L7/L12 [K02935]
- rplI (HPKB_0827): large subunit ribosomal protein L9 [K02939]
- rpsA (HPKB_0984): small subunit ribosomal protein S1 [K02945]
- rpsJ (HPKB_1253): small subunit ribosomal protein S10 [K02946]
- HPKB_1228: small subunit ribosomal protein S11 [K02948]
- rpsL (HPKB_1127): small subunit ribosomal protein S12 [K02950]
- HPKB_1229: small subunit ribosomal protein S13 [K02952]
- rpsN (HPKB_1239): small subunit ribosomal protein S14 [K02954]
- rpsO (HPKB_0412): small subunit ribosomal protein S15 [K02956]
- rpsP (HPKB_1081): small subunit ribosomal protein S16 [K02959]
- rpsQ (HPKB_1243): small subunit ribosomal protein S17 [K02961]
- rpsR (HPKB_1179): small subunit ribosomal protein S18 [K02963]
- rpsS (HPKB_1248): small subunit ribosomal protein S19 [K02965]
- rpsB (HPKB_1460): small subunit ribosomal protein S2 [K02967]
- rpsT (HPKB_0089): small subunit ribosomal protein S20 [K02968]
- rpsU (HPKB_0782): small subunit ribosomal protein S21 [K02970]
- rpsC (HPKB_1246): small subunit ribosomal protein S3 [K02982]
- rpsD (HPKB_1227): small subunit ribosomal protein S4 [K02986]
- rpsE (HPKB_1235): small subunit ribosomal protein S5 [K02988]
- rpsF (HPKB_1181): small subunit ribosomal protein S6 [K02990]
- HPKB_1126: small subunit ribosomal protein S7 [K02992]
- rpsH (HPKB_1238): small subunit ribosomal protein S8 [K02994]
- rpsI (HPKB_0095): small subunit ribosomal protein S9 [K02996]

Name of this pathway: Ribosome - Helicobacter pylori 52
KEGG pathway hpz03010
Class: Genetic Information Processing > Translation
